One subsystem of FNEB6-bin-10 (celawson87/reverseEcology), a genome-scale metabolic model of an organism or community that the file does not name: 8 reactions and 15 genes.
The model file names no subsystems; reactions are grouped by the subsystem or pathway that their identifiers have in BiGG, VMH, KEGG or MetaCyc, so a group may be only a fragment of its pathway.

reaction | equation | compartment | EC | gene rule | PMID
2-phenylacetamide amidohydrolase | H2O + H+ + 2-Phenylacetamide <=> NH3 + PACT | cytosol | 3.5.1.4 | FNEB6-bin-10_CDS_10900 or FNEB6-bin-10_CDS_9379 | -
Phenylacetate:CoA ligase | ATP + CoA + PACT => PPi + AMP + 2 H+ + Phenylacetyl-CoA | cytosol | 6.2.1.30 | FNEB6-bin-10_CDS_11652 | -
L phenylalanine carboxy lyase phenylethylamine forming | L-Phenylalanine + H+ => CO2 + Phenethylamine | cytosol | 4.1.1.28, 4.1.1.53 | FNEB6-bin-10_CDS_11712 | -
(S)-3-hydroxyacyl-CoA:NAD+ oxidoreductase | NAD + (3S)-3-Hydroxyadipyl-CoA <=> NADH + H+ + 3-Oxoadipyl-CoA | cytosol | 1.1.1.157, 1.1.1.35 | ((FNEB6-bin-10_CDS_7872 or FNEB6-bin-10_CDS_12542 or FNEB6-bin-10_CDS_13320 or FNEB6-bin-10_CDS_8067 or FNEB6-bin-10_CDS_11577 or FNEB6-bin-10_CDS_13294) and FNEB6-bin-10_CDS_12542) or (FNEB6-bin-10_CDS_7872 or FNEB6-bin-10_CDS_12542 or FNEB6-bin-10_CDS_13320 or FNEB6-bin-10_CDS_11577 or FNEB6-bin-10_CDS_8067 or FNEB6-bin-10_CDS_13294) | -
L phenylalanine ammonia lyase trans cinnamate forming | L-Phenylalanine <=> NH3 + (E)-Cinnamate | cytosol | 4.3.1.24, 4.3.1.25, 4.3.1.5 | FNEB6-bin-10_CDS_12046 | -
2-oxopent-4-enoate hydratase | H2O + Oxopent-4-enoate => 4-Hydroxy-2-oxovalerate | cytosol | 4.2.1.80 | FNEB6-bin-10_CDS_13936 | -
L-Phenylalanine:2-oxoglutarate aminotransferase | 2-Oxoglutarate + L-Phenylalanine <=> L-Glutamate + Phenylpyruvate | cytosol | 2.6.1.1, 2.6.1.5, 2.6.1.57 | FNEB6-bin-10_CDS_12692 and (FNEB6-bin-10_CDS_12692 or FNEB6-bin-10_CDS_7520) | -
Phenylpyruvate:oxygen oxidoreductase (hydroxylating,decarboxylating) | O2 + Phenylpyruvate => CO2 + 2-Hydroxyphenylacetate | cytosol | 1.13.11.27 | FNEB6-bin-10_CDS_8790 or FNEB6-bin-10_CDS_8790 | -

Subsystem: Phenylalanine metabolism